L-phenylalanine biosynthesis I in an organism or community that the file does not name
Subsystem of GCA_000742135.1 (dienerlab/2026_strain_course), a genome-scale metabolic model of an organism or community that the file does not name. It holds 14 reactions and 9 genes.

- H+ + Pretyrosine => H2O + CO2 + L-Phenylalanine in the cytosol. L-arogenate hydro-lyase (decarboxylating; L-phenylalanine-forming) (EC 4.2.1.51), encoded by KN046818_1_3641.
- 2-Oxoglutarate + L-Phenylalanine <=> L-Glutamate + Phenylpyruvate in the cytosol. L-Phenylalanine:2-oxoglutarate aminotransferase (EC 2.6.1.1, 2.6.1.57, 2.6.1.27), encoded by KN046818_1_1434 or KN046818_1_1878 or KN046818_1_301 or KN046818_1_4754.
- 2-Oxoglutarate + L-Aspartate <=> L-Glutamate + Oxaloacetate in the cytosol. L-Aspartate:2-oxoglutarate aminotransferase (EC 2.6.1.1, 2.6.1.57, 2.6.1.27), encoded by KN046818_1_1434 or KN046818_1_1878 or KN046818_1_301 or KN046818_1_4754.
- 2-Oxoglutarate + L-Tryptophan <=> L-Glutamate + Indolepyruvate in the cytosol. L-Tryptophan:2-oxoglutarate aminotransferase (EC 2.6.1.1, 2.6.1.57, 2.6.1.27), encoded by KN046818_1_1434 or KN046818_1_1878 or KN046818_1_301 or KN046818_1_4754.
- 2-Oxoglutarate + L-Tyrosine <=> L-Glutamate + p-hydroxyphenylpyruvate in the cytosol. L-Tyrosine:2-oxoglutarate aminotransferase (EC 2.6.1.1, 2.6.1.57, 2.6.1.27), encoded by KN046818_1_1434 or KN046818_1_1878 or KN046818_1_301 or KN046818_1_4754.
- 2-Oxoglutarate + L-Cysteine <=> L-Glutamate + Mercaptopyruvate in the cytosol. L-Cysteine:2-oxoglutarate aminotransferase (EC 2.6.1.1, 2.6.1.57, 2.6.1.27), encoded by KN046818_1_1434 or KN046818_1_1878 or KN046818_1_301 or KN046818_1_4754.
- 2-Oxoglutarate + L-Cysteate <=> L-Glutamate + 3-Sulfopyruvate in the cytosol. L-Cysteate:2-oxoglutarate aminotransferase (EC 2.6.1.1, 2.6.1.57, 2.6.1.27), encoded by KN046818_1_1434 or KN046818_1_1878 or KN046818_1_301 or KN046818_1_4754.
- 2-Oxoglutarate + 3-Sulfinoalanine <=> L-Glutamate + 3-Sulfinopyruvate in the cytosol. 3-Sulfino-L-alanine:2-oxoglutarate aminotransferase (EC 2.6.1.1, 2.6.1.57, 2.6.1.27), encoded by KN046818_1_1434 or KN046818_1_1878 or KN046818_1_301 or KN046818_1_4754.
- 2-Oxoglutarate + 5-Hydroxy-L-tryptophan <=> L-Glutamate + 5-Hydroxyindolepyruvate in the cytosol. 5-Hydroxy-L-tryptophan:2-oxoglutarate aminotransferase (EC 2.6.1.1, 2.6.1.57, 2.6.1.27), encoded by KN046818_1_1434 or KN046818_1_1878 or KN046818_1_301 or KN046818_1_4754.
- L-Glutamate + 4-methylthio 2-oxobutyrate <=> 2-Oxoglutarate + L-Methionine in the cytosol. 2-keto-4-methylthiobutyrate transamination (EC 2.6.1.1, 2.6.1.57, 2.6.1.27), encoded by KN046818_1_1434 or KN046818_1_1878 or KN046818_1_301 or KN046818_1_4754.
- 2-Oxoglutarate + (2S,4R)-2-amino-4-hydroxypentanedioate <=> L-Glutamate + (2R)-2-hydroxy-4-oxopentanedioate in the cytosol. L-erythro-4-Hydroxyglutamate:2-oxoglutarate aminotransferase (EC 2.6.1.1, 2.6.1.57, 2.6.1.27), encoded by KN046818_1_1434 or KN046818_1_1878 or KN046818_1_301 or KN046818_1_4754.
- Oxaloacetate + Pretyrosine <=> L-Aspartate + Prephenate in the cytosol. L-arogenate:2-oxoglutarate aminotransferase (EC 2.6.1.1, 2.6.1.57, 2.6.1.27), encoded by KN046818_1_1434 or KN046818_1_1878 or KN046818_1_301 or KN046818_1_4754.
- H+ + Prephenate => H2O + CO2 + Phenylpyruvate in the cytosol. prephenate hydro-lyase (decarboxylating; phenylpyruvate-forming) (EC 4.2.1.51), encoded by KN046818_1_3641.
- Chorismate => Prephenate in the cytosol. Chorismate pyruvatemutase (EC 5.4.99.5), encoded by KN046818_1_1098 or KN046818_1_2836 or KN046818_1_3639 or KN046818_1_3641 or KN046818_1_3936.